Gut microbiome atlas model msp_0329: Drug metabolism - other enzymes
Organism: Clostridium butyricum (metagenomic species pangenome msp_0329)
13 reactions.
The model file names no subsystems; reactions are grouped by the subsystem or pathway that their identifiers have in BiGG, VMH, KEGG or MetaCyc, so a group may be only a fragment of its pathway.

reaction | equation | compartment | EC | gene rule | PMID
5'-deoxy-5-fluorocytidine aminohydrolase | NH3 + Doxifluridine => H2O + H+ + 5'-Deoxy-5-fluorocytidine | cytosol | 3.5.4.5 | - | -
5,6-dihydro-5-fluorouracil amidohydrolase | H2O + 5-Fluorodihydrouracil => H+ + 2-Fluoro-3-ureidopropionic acid | cytosol | 3.5.2.2 | - | -
alpha-fluoro-beta-ureidopropionic acid amidohydrolase | H2O + 2 H+ + 2-Fluoro-3-ureidopropionic acid => CO2 + NH3 + alpha-Fluoro-beta-alanine | cytosol | 3.5.1.6 | - | -
5-fluorouridine:phosphate alpha-D-ribosyltransferase | Ribose 1-phosphate + 5-FU <=> Phosphate + H+ + 5-Fluorouridine | cytosol | 2.4.2.3 | - | -
ATP:5-fluorouridine 5'-phosphotransferase | ATP + 5-Fluorouridine <=> ADP + 5-Fluorouridine monophosphate | cytosol | 2.7.1.48 | - | -
5-fluorouridine monophosphate:diphosphate | PRPP + 5-FU => PPi + 5-Fluorouridine monophosphate | cytosol | 2.4.2.10 | - | -
ATP:5-fluorodeoxyuridine 5'-phosphotransferase | ATP + Floxuridine => ADP + 5-Fluorodeoxyuridine monophosphate | cytosol | 2.7.1.21 | - | -
6-thioinosine 5'-monophosphate:diphosphate | PRPP + Mercaptopurine <=> PPi + 6-Thioinosine 5'-monophosphate | cytosol | 2.4.2.8 | - | -
6-thioinosine 5'-monophosphate:NAD+ oxidoreductase | H2O + NAD + 6-Thioinosine 5'-monophosphate <=> NADH + H+ + 6-Thioxanthine 5'-monophosphate | cytosol | 1.1.1.205 | - | -
6-methylthiopurine 5'-monophosphate ribonucleotide:diphosphate | PRPP + 6-Methylmercaptopurine => PPi + 6-Methylthioinosine-5'-monophosphate | cytosol | 2.4.2.8 | - | -
6-thioguanosine monophosphate:diphosphate | PRPP + Thioguanine <=> PPi + 6-Thioguanosine monophosphate | cytosol | 2.4.2.8 | - | -
6-thioxanthine 5'-monophosphate:L-glutamine amido-ligase | PPi + AMP + L-Glutamate + H+ + 6-Thioguanosine monophosphate => H2O + ATP + L-Glutamine + 6-Thioxanthine 5'-monophosphate | cytosol | 6.3.5.2 | - | -
SN38 glucuronide glucuronosohydrolase | H2O + SN-38G => Glucuronate + SN-38 | cytosol | 3.2.1.31 | - | -